Glyoxylate and dicarboxylate metabolism in Lactiplantibacillus plantarum EGD-AQ4
Subsystem of Lactobacillus plantarum EGD-AQ4 (Tjmoutinho/Lactobacillus), a genome-scale metabolic model of Lactiplantibacillus plantarum EGD-AQ4. It holds 7 reactions and 9 genes.
The model file names no subsystems; reactions are grouped by the subsystem or pathway that their identifiers have in BiGG, VMH, KEGG or MetaCyc, so a group may be only a fragment of its pathway.

1. (R)-Glycerate:NAD+ oxidoreductase (rxn01280_c), EC 1.1.1.60
   NAD + Glycerate <-> NADH + H+ + Tartronate semialdehyde  (cytosol)
   Genes: 1382301_._3_._peg_._2149 or 1382301_._3_._peg_._2149

2. (R)-Glycerate:NADP+ oxidoreductase (rxn01281_c), EC 1.1.1.60
   NADP + Glycerate <-> NADPH + H+ + Tartronate semialdehyde  (cytosol)
   Genes: 1382301_._3_._peg_._2149 or 1382301_._3_._peg_._2149

3. (R,R)-tartrate hydro-lyase (oxaloacetate-forming) (rxn00245_c), EC 4.2.1.32
   Tartrate -> H2O + Oxaloacetate  (cytosol)
   Genes: 1382301_._3_._peg_._2358 or 1382301_._3_._peg_._2357

4. Glycolate:NADP+ oxidoreductase (rxn00324_c), EC 1.1.1.26, 1.1.1.79
   NADP + Glycolate <-> NADPH + Glyoxalate + H+  (cytosol)
   Genes: 1382301_._3_._peg_._1742 and 1382301_._3_._peg_._1742

5. Glycolate:NAD+ oxidoreductase (rxn00512_c), EC 1.1.1.26, 1.1.1.29, 1.1.99.14
   NAD + Glycolate <-> NADH + Glyoxalate + H+  (cytosol)
   Genes: (1382301_._3_._peg_._1742 and 1382301_._3_._peg_._1742) or 1382301_._3_._peg_._1742

6. glycine synthase (rxn00908_c), EC 1.4.4.2, 1.8.1.4, 2.1.2.10
   NAD + Glycine + Tetrahydrofolate <-> NADH + CO2 + NH3 + 5-10-Methylenetetrahydrofolate  (cytosol)
   Genes: 1382301_._3_._peg_._2050

7. hydroxypyruvate carboxy-lyase (glycolaldehyde-forming) (rxn01014_c), EC 4.1.1.40
   H+ + Hydroxypyruvate <-> CO2 + Glycolaldehyde  (cytosol)
   Genes: 1382301_._3_._peg_._1419 or 1382301_._3_._peg_._1422 or 1382301_._3_._peg_._1831 or 1382301_._3_._peg_._2171